One subsystem of AGORA2 Enterococcus faecalis 7330112 3, a genome-scale metabolic model of Enterococcus faecalis 7330112 3, version 2.01: 6 reactions and 7 genes.

- 4 Fe2+ + 4 H+ + O2 → 4 Fe3+ + 2 H2O in the cytosol. Ferroxidase (EC 1.16.3.1), encoded by Q9S_RS15110 or Q9S_RS03895. MetaNetX MNXR2250.
- ATP + GTP → AMP + Guanosine 3-diphosphate 5-triphosphate + H+ in the cytosol. GTP diphosphokinase (EC 2.7.6.5), encoded by Q9S_RS08840 or Q9S_RS06135. MetaNetX MNXR69192.
- H2O + NMN → phosphate + N-Ribosylnicotinamide in the cytosol. 5-Nucleotidase (dTMP) (EC 3.1.3.35, 3.1.3.5, 3.1.3.89), encoded by Q9S_RS17120. MetaNetX MNXR15016.
- 5-Amino-6-(5-phosphoribitylamino)uracil + H2O → 4-(1-D-Ribitylamino)-5-aminouracil + phosphate in the cytosol. pyrimidine phosphatase (EC 3.1.3.-), encoded by 1151199.3.1830.peg. MetaNetX MNXR4352.
- ATP + Riboflavin → ADP + FMN + H+ in the cytosol. Riboflavin Kinase (EC 2.7.1.26), encoded by 1151199.3.1583_17_19.peg. KEGG R00549; MetaNetX MNXR103429.
- ATP + FMN + H+ → FAD + Diphosphate in the cytosol. FMN Adenylyltransferase (EC 2.7.7.2), encoded by 1151199.3.1583_17_19.peg. Rhea 17240; KEGG R00161; MetaNetX MNXR95501.

Genes: Q9S_RS15110, Q9S_RS03895, 1151199.3.1583_17_19.peg, Q9S_RS08840, Q9S_RS06135, Q9S_RS17120, 1151199.3.1830.peg

Subsystem: Vitamin B2 metabolism